One subsystem of AGORA2 Methyloversatilis universalis Fam50001, a genome-scale metabolic model of Methyloversatilis universalis Fam50001, version 2.01: 10 reactions and 10 genes.
Reactions are grouped by the subsystem they have in other AGORA2 strains.

1. Lysine biosynthesis AAA pathway 2/AcetylCoA to Lysine
   N2-Acetyl-L-aminoadipyl-delta-phosphate + NADPH → N2-Acetyl-L-aminoadipate semialdehyde + NADP+ + phosphate  (cytoplasm)
   Genes: g.216519.CDS.421

2. dihydrodipicolinate synthase, EC 4.3.3.7
   L-Aspartate 4-semialdehyde + Pyruvate → 2,3-Dihydrodipicolinate + 2 H2O + H+  (cytoplasm)
   Genes: g.216519.CDS.890

3. dihydrodipicolinate reductase (NADPH), EC 1.3.1.26
   2,3-Dihydrodipicolinate + H+ + NADPH → NADP+ + 2,3,4,5-Tetrahydrodipicolinate  (cytoplasm)
   Genes: g.216519.CDS.1345

4. tetrahydrodipicolinate succinylase, EC 2.3.1.117
   H2O + Succinyl-CoA + 2,3,4,5-Tetrahydrodipicolinate → CoA + N-Succinyl-2-L-amino-6-oxoheptanedioate  (cytoplasm)
   Genes: g.216519.CDS.917 or g.216519.CDS.917

5. succinyldiaminopimelate transaminase, EC 2.6.1.17
   2-Oxoglutarate + N-Succinyl-LL-2,6-diaminoheptanedioate ⇌ L-glutamate + N-Succinyl-2-L-amino-6-oxoheptanedioate  (cytoplasm)
   Genes: g.216519.CDS.684

6. L-2-Amino-6-oxopimelate conversion to 2,3,4,5-Tetrahydrodipicolinate (spontaneous)
   L-2-Amino-6-oxopimelate → H2O + H+ + 2,3,4,5-Tetrahydrodipicolinate  (cytoplasm)

7. succinyl-diaminopimelate desuccinylase, EC 3.5.1.18
   H2O + N-Succinyl-LL-2,6-diaminoheptanedioate → LL-2,6-Diaminoheptanedioate + Succinate  (cytoplasm)
   Genes: g.216519.CDS.666

8. diaminopimelate epimerase, EC 5.1.1.7
   LL-2,6-Diaminoheptanedioate ⇌ meso-2,6-Diaminoheptanedioate  (cytoplasm)
   Genes: g.216519.CDS.3590

9. diaminopimelate decarboxylase, EC 4.1.1.20
   meso-2,6-Diaminoheptanedioate + H+ → CO2 + L-lysine  (cytoplasm)
   Genes: g.216519.CDS.3500 or g.216519.CDS.2344

10. lysine decarboxylase, EC 4.1.1.18
   H+ + L-lysine → 1,5-Diaminopentane + CO2  (cytoplasm)
   Genes: g.216519.CDS.3391

Subsystem: Lysine metabolism